EMBL GEMs Salmonella enterica subsp enterica serovar Typhi str CT18: Putative Transporters
Organism: Salmonella enterica subsp enterica serovar Typhi str CT18
4 reactions and 4 genes.
The model file names no subsystems; reactions are grouped by the subsystem or pathway that their identifiers have in BiGG, VMH, KEGG or MetaCyc, so a group may be only a fragment of its pathway.

reaction | equation | compartment | EC | gene rule | PMID
CYNTt2: Cyanate transport via proton symport | Cyanate [extracellular space] + H+ [extracellular space] → Cyanate [cytosol] + H+ [cytosol] | several | - | NP_456231.1 | -
GLCRt2r: D-glucarate transport via proton symport, reversible | D-Glucarate [extracellular space] + H+ [extracellular space] ⇌ D-Glucarate [cytosol] + H+ [cytosol] | several | - | NP_457358.1 | -
GLUABUTt7: 4-aminobutyrate/glutamate antiport | 4-Aminobutanoate [cytosol] + L-Glutamate [extracellular space] ⇌ L-Glutamate [cytosol] + 4-Aminobutanoate [extracellular space] | several | - | NP_456901.1 | -
PPPNt2r: 3-phenylpropionate transport via proton symport, reversible | H+ [extracellular space] + Phenylpropanoate [extracellular space] ⇌ H+ [cytosol] + Phenylpropanoate [cytosol] | several | - | NP_457084.1 | -

Genes: NP_456231.1, NP_457358.1, NP_456901.1, NP_457084.1